One subsystem of Path2Models BMID000000140888, a genome-scale metabolic model of Cyanothece sp. (strain PCC 7425 / ATCC 29141): 1 reaction and 4 genes.
The model assigns no subsystems; reactions are grouped by the KEGG pathway of their KEGG reaction, so a group may be only a fragment of its pathway. Arrows are two-way because the pipeline did not curate directions.

1. Acetyl-CoA:carbon-dioxide ligase (ADP-forming), EC 6.4.1.2
   H(+) + malonyl-CoA(5-) + ADP + phosphate <-> acetyl-CoA(4-) + ATP + bicarbonate  (intracellular)
   Genes: Cyan7425_0400 or Cyan7425_0680 or Cyan7425_1480 or Cyan7425_3866
   KEGG R00742

Subsystem: Aflatoxin biosynthesis